D-Amino acid metabolism - Brevundimonas sp. LM2
KEGG pathway brl00470
Organism: Brevundimonas sp. LM2 (Prokaryotes > Bacteria > Alphaproteobacteria > Brevundimonas)
Projected from a reference pathway through KEGG orthologs, so not all of it need apply to this organism.
Class: Metabolism > Metabolism of other amino acids

[Reactions]
* D-Ornithine <=> 5-Amino-2-oxopentanoic acid. D-Ornithine + 2-Oxo acid <=> 5-Amino-2-oxopentanoic acid + D-Amino acid (R02459, EC 2.6.1.21). Catalysed by D-alanine transaminase: BZG35_10940.
* D-Arginine <=> 5-Guanidino-2-oxopentanoate. D-Arginine + 2-Oxo acid <=> 5-Guanidino-2-oxopentanoate + D-Amino acid (R02924, EC 2.6.1.21). Catalysed by D-alanine transaminase: BZG35_10940.
* L-Alanine <=> D-Alanine (R00401, EC 5.1.1.1). Catalysed by alanine racemase: BZG35_10840.
* D-Alanine <=> Pyruvate. D-Alanine + 2-Oxoglutarate <=> Pyruvate + D-Glutamate (R01148, EC 2.6.1.21). Catalysed by D-alanine transaminase: BZG35_10940.
* D-Alanine => D-Alanyl-D-alanine. ATP + 2 D-Alanine <=> ADP + Orthophosphate + D-Alanyl-D-alanine (R01150, EC 6.3.2.4). Catalysed by D-alanine-D-alanine ligase: BZG35_13655.
* D-Alanine <=> Pyruvate. D-Amino acid + Pyruvate <=> 2-Oxo acid + D-Alanine (R01344, EC 2.6.1.21). Catalysed by D-alanine transaminase: BZG35_10940.
* L-Aspartate <=> D-Aspartate (R00491, EC 5.1.1.13). Catalysed by aspartate racemase: BZG35_04570.
* D-Glutamine => D-Glutamate. D-Glutamine + H2O <=> D-Glutamate + Ammonia (R01579, EC 3.5.1.2). Catalysed by phosphoribosylformylglycinamidine synthase subunit PurQ / glutaminase: BZG35_13845.
* D-Glutamate => UDP-N-acetylmuramoyl-L-alanyl-D-glutamate. ATP + UDP-N-acetylmuramoyl-L-alanine + D-Glutamate <=> ADP + Orthophosphate + UDP-N-acetylmuramoyl-L-alanyl-D-glutamate (R02783, EC 6.3.2.9). Catalysed by UDP-N-acetylmuramoylalanine--D-glutamate ligase: murD (BZG35_06155).
* N-Acetyl-D-glutamate <=> N-Acetyl-L-glutamate (R13097, EC 5.1.1.25). Catalysed by L-Ala-D/L-Glu epimerase / N-acetyl-D-glutamate racemase: BZG35_14195.
* L-Glutamate <=> D-Glutamate (R00260, EC 5.1.1.3). Catalysed by glutamate racemase: BZG35_03320.
* D-Phenylalanine <=> Phenylpyruvate. D-Phenylalanine + 2-Oxoglutarate <=> Phenylpyruvate + D-Glutamate (R01582, EC 2.6.1.21). Catalysed by D-alanine transaminase: BZG35_10940.
* LL-2,6-Diaminoheptanedioate <=> meso-2,6-Diaminoheptanedioate (R02735, EC 5.1.1.7). Catalysed by diaminopimelate epimerase: BZG35_01875.
* meso-2,6-Diaminoheptanedioate => L-Lysine. meso-2,6-Diaminoheptanedioate <=> L-Lysine + CO2 (R00451, EC 4.1.1.20). Catalysed by diaminopimelate decarboxylase: BZG35_03085.
* D-Lysine => 6-Amino-2-oxohexanoate. D-Lysine + 2-Oxo acid <=> 6-Amino-2-oxohexanoate + D-Amino acid (R02851, EC 2.6.1.21). Catalysed by D-alanine transaminase: BZG35_10940.
